Sulfur cycle - Thalassomonas actiniarum
KEGG pathway tact01320
Organism: Thalassomonas actiniarum (Prokaryotes > Bacteria > other Gammaproteobacteria > Thalassomonas)
The steps and any description are KEGG's general ones. This genome's genes are matched to them by orthology.
Class: Pathway map

Assimilatory sulfate reduction, sulfate => H2S (module M00176, complete in this genome)
Step 1: Sulfate => Adenylyl sulfate. ATP + Sulfate <=> Diphosphate + Adenylyl sulfate (R00529, EC 2.7.7.4). Catalysed by sulfate adenylyltransferase subunit 1: cysN (SG35_007935); sulfate adenylyltransferase subunit 2: cysD (SG35_007930).
Step 2: Adenylyl sulfate => 3'-Phosphoadenylyl sulfate. ATP + Adenylyl sulfate <=> ADP + 3'-Phosphoadenylyl sulfate (R00509, EC 2.7.1.25). Catalysed by adenylylsulfate kinase: cysC (SG35_007945).
Step 3: 3'-Phosphoadenylyl sulfate => Sulfite. Thioredoxin + 3'-Phosphoadenylyl sulfate <=> Thioredoxin disulfide + Sulfite + Adenosine 3',5'-bisphosphate (R02021, EC 1.8.4.8). Catalysed by phosphoadenosine phosphosulfate reductase: SG35_024095.
Step 4: Sulfite => Hydrogen sulfide. Hydrogen sulfide + 3 NADP+ + 3 H2O <=> Sulfite + 3 NADPH + 3 H+ (R00858, EC 1.8.1.2). Catalysed by sulfite reductase (NADPH) flavoprotein alpha-component: SG35_024105; sulfite reductase (NADPH) hemoprotein beta-component: cysI (SG35_024100).

Further reactions
  Hydrogen sulfide => Sulfur. Hydrogen sulfide + 2 Ferricytochrome c <=> Sulfur + 2 Ferrocytochrome c + 2 H+ (R09499, EC 1.8.2.3). Catalysed by cytochrome subunit of sulfide dehydrogenase: SG35_009145.
  Hydrogen sulfide => L-Cysteine. O-Acetyl-L-serine + Hydrogen sulfide <=> L-Cysteine + Acetate (R00897, EC 2.5.1.47). Catalysed by cysteine synthase: cysK (SG35_010695).

Modules complete in this genome
  Cysteine biosynthesis, serine => cysteine (M00021)
  Assimilatory sulfate reduction, sulfate => H2S (M00176)
